A KEGG organism pathway
Organism: Roseateles amylovorans (Prokaryotes > Bacteria > Betaproteobacteria > Roseateles)
The steps and any description are KEGG's general ones. This genome's genes are matched to them by orthology.
Only part of this genome's gene assignments is listed here. (part 2 of 2)

[Reaction sequence 13 (genes listed for only part of it)]
(6) Precorrin 5 => Precorrin 6X. Reaction R05219.
(7) Precorrin 6X => Precorrin 6Y. Reaction R05150.
(8) Precorrin 6Y => Precorrin 8X. 2 S-Adenosyl-L-methionine + Precorrin 6Y <=> 2 S-Adenosyl-L-homocysteine + Precorrin 8X + CO2 (R05149, EC 2.1.1.132). Catalysed by precorrin-6B C5,15-methyltransferase / cobalt-precorrin-6B C5,C15-methyltransferase: cbiE.
(9) Precorrin 8X <=> Hydrogenobyrinate (R05177, EC 5.4.99.61). Catalysed by precorrin-8X/cobalt-precorrin-8 methylmutase: N4261_03955.
(10) Hydrogenobyrinate => Hydrogenobyrinate a,c diamide. Hydrogenobyrinate + 2 L-Glutamine + 2 ATP + 2 H2O <=> Hydrogenobyrinate a,c diamide + 2 Orthophosphate + 2 L-Glutamate + 2 ADP (R05224, EC 6.3.5.9). Catalysed by cobyrinic acid a,c-diamide synthase: N4261_21035.
(11) Hydrogenobyrinate a,c diamide => Cob(II)yrinate a,c diamide. Reaction R05227.

[Reaction sequence 14]
(1) L-Glutamine => Carbamoyl phosphate. 2 ATP + L-Glutamine + HCO3- + H2O <=> 2 ADP + Orthophosphate + L-Glutamate + Carbamoyl phosphate (R00575, EC 6.3.5.5). Catalysed by carbamoyl-phosphate synthase large subunit: carB (N4261_15440); carbamoyl-phosphate synthase small subunit: carA (N4261_15445).
(2) Carbamoyl phosphate => N-Carbamoyl-L-aspartate. Carbamoyl phosphate + L-Aspartate <=> Orthophosphate + N-Carbamoyl-L-aspartate (R01397, EC 2.1.3.2). Catalysed by aspartate carbamoyltransferase catalytic subunit: N4261_22340.
(3) N-Carbamoyl-L-aspartate => (S)-Dihydroorotate. (S)-Dihydroorotate + H2O <=> N-Carbamoyl-L-aspartate (R01993, EC 3.5.2.3). Catalysed by dihydroorotase: pyrC (N4261_20335), N4261_22335.
(4) (S)-Dihydroorotate => Orotate. (S)-Dihydroorotate + Quinone <=> Orotate + Hydroquinone (R01868, EC 1.3.5.2). Catalysed by dihydroorotate dehydrogenase: N4261_16375.
(5) Orotate + 5-Phospho-alpha-D-ribose 1-diphosphate => Orotidine 5'-phosphate. Orotidine 5'-phosphate + Diphosphate <=> Orotate + 5-Phospho-alpha-D-ribose 1-diphosphate (R01870, EC 2.4.2.10). Catalysed by orotate phosphoribosyltransferase: pyrE (N4261_25210).
(6) Orotidine 5'-phosphate => UMP. Orotidine 5'-phosphate <=> UMP + CO2 (R00965, EC 4.1.1.23). Catalysed by orotidine-5'-phosphate decarboxylase: pyrF (N4261_24785).

[Reaction sequence 15 (genes listed for only part of it)]
(1) Cob(II)yrinate a,c diamide => Adenosyl cobyrinate a,c diamide. 2 ATP + 2 Cob(II)yrinate a,c diamide + [Reduced NADPH---hemoprotein reductase] <=> 2 Triphosphate + 2 Adenosyl cobyrinate a,c diamide + [Oxidized NADPH---hemoprotein reductase] (R12184, EC 2.5.1.17). Catalysed by cob(I)alamin adenosyltransferase: N4261_00495; cob(I)alamin adenosyltransferase: cobO (N4261_21045).
(2) Adenosyl cobyrinate a,c diamide => Adenosyl cobyrinate hexaamide. Adenosyl cobyrinate a,c diamide + 4 L-Glutamine + 4 ATP + 4 H2O <=> Adenosyl cobyrinate hexaamide + 4 L-Glutamate + 4 Orthophosphate + 4 ADP (R05225, EC 6.3.5.10). Catalysed by adenosylcobyric acid synthase: N4261_21060.
(3) Adenosyl cobyrinate hexaamide => Adenosyl cobinamide. ATP + Adenosyl cobyrinate hexaamide + (R)-1-Aminopropan-2-ol <=> ADP + Orthophosphate + Adenosyl cobinamide (R07302, EC 6.3.1.10). Catalysed by adenosylcobinamide-phosphate synthase: N4261_11440, cbiB (N4261_21050).
(4) Adenosyl cobinamide => Adenosyl cobinamide phosphate. Reaction R05221 or R06558.
  Alternative to steps 3-4: Adenosyl cobyrinate hexaamide => Adenosyl cobinamide phosphate. Adenosyl cobyrinate hexaamide + D-1-Aminopropan-2-ol O-phosphate + ATP <=> Adenosyl cobinamide phosphate + ADP + Orthophosphate (R06529, EC 6.3.1.10). Catalysed by adenosylcobinamide-phosphate synthase: N4261_11440, cbiB.
(5) Adenosyl cobinamide phosphate => Adenosine-GDP-cobinamide. Reaction R05222.
(6) New starting compound: Dimethylbenzimidazole => N1-(5-Phospho-alpha-D-ribosyl)-5,6-dimethylbenzimidazole. Nicotinate D-ribonucleotide + Dimethylbenzimidazole <=> Nicotinate + N1-(5-Phospho-alpha-D-ribosyl)-5,6-dimethylbenzimidazole + H+ (R04148, EC 2.4.2.21). Catalysed by nicotinate-nucleotide--dimethylbenzimidazole phosphoribosyltransferase: cobT (N4261_21065).
(7) N1-(5-Phospho-alpha-D-ribosyl)-5,6-dimethylbenzimidazole => alpha-Ribazole. Reaction R04594.
(8) Adenosine-GDP-cobinamide + alpha-Ribazole => Cobamide coenzyme. Cobamide coenzyme + GMP <=> Adenosine-GDP-cobinamide + alpha-Ribazole (R05223, EC 2.7.8.26). Catalysed by adenosylcobinamide-GDP ribazoletransferase: N4261_21155.

[Reaction sequence 16 (genes listed for only part of it)]
(1) D-Erythrose 4-phosphate <=> 4-Phospho-D-erythronate. Reaction R01825.
(2) 4-Phospho-D-erythronate <=> 2-Oxo-3-hydroxy-4-phosphobutanoate. Reaction R04210.
(3) 2-Oxo-3-hydroxy-4-phosphobutanoate <=> O-Phospho-4-hydroxy-L-threonine. O-Phospho-4-hydroxy-L-threonine + 2-Oxoglutarate <=> 2-Oxo-3-hydroxy-4-phosphobutanoate + L-Glutamate (R05085, EC 2.6.1.52). Catalysed by phosphoserine aminotransferase: serC (N4261_16640).
(4) O-Phospho-4-hydroxy-L-threonine => 2-Amino-3-oxo-4-phosphonooxybutyrate. O-Phospho-4-hydroxy-L-threonine + NAD+ <=> 2-Amino-3-oxo-4-phosphonooxybutyrate + NADH + H+ (R05681, EC 1.1.1.262). Catalysed by 4-hydroxythreonine-4-phosphate dehydrogenase: pdxA (N4261_07470).
(5) 2-Amino-3-oxo-4-phosphonooxybutyrate => 3-Amino-2-oxopropyl phosphate. 2-Amino-3-oxo-4-phosphonooxybutyrate <=> 3-Amino-2-oxopropyl phosphate + CO2 (R07406, EC 1.1.1.262). Catalysed by 4-hydroxythreonine-4-phosphate dehydrogenase: pdxA.
(6) 3-Amino-2-oxopropyl phosphate => Pyridoxine phosphate. 3-Amino-2-oxopropyl phosphate + 1-Deoxy-D-xylulose 5-phosphate <=> Pyridoxine phosphate + Orthophosphate + 2 H2O (R05838, EC 2.6.99.2). Catalysed by pyridoxine 5-phosphate synthase: N4261_21850.
(7) Pyridoxine phosphate => Pyridoxal phosphate. Pyridoxine phosphate + Oxygen <=> Hydrogen peroxide + Pyridoxal phosphate (R00278, EC 1.4.3.5). Catalysed by pyridoxamine 5'-phosphate oxidase: pdxH (N4261_10770).

[Reaction sequence 17 (genes listed for only part of it)]
(1) L-Tryptophan => L-Formylkynurenine. L-Tryptophan + Oxygen <=> L-Formylkynurenine (R00678, EC 1.13.11.11). Catalysed by tryptophan 2,3-dioxygenase: kynA (N4261_18155).
(2) L-Formylkynurenine => L-Kynurenine. L-Formylkynurenine + H2O <=> Formate + L-Kynurenine (R01959, EC 3.5.1.9). Catalysed by arylformamidase: kynB (N4261_18145).
(3) L-Kynurenine => 3-Hydroxy-L-kynurenine. Reaction R01960.
(4) 3-Hydroxy-L-kynurenine => 3-Hydroxyanthranilate. 3-Hydroxy-L-kynurenine + H2O <=> 3-Hydroxyanthranilate + L-Alanine (R02668, EC 3.7.1.3). Catalysed by kynureninase: kynU (N4261_18150).
(5) 3-Hydroxyanthranilate => 2-Amino-3-carboxymuconate semialdehyde. Reaction R02665.
(6) 2-Amino-3-carboxymuconate semialdehyde => Quinolinate. Quinolinate + H2O <=> 2-Amino-3-carboxymuconate semialdehyde (R04293). Non-enzymatic.
(7) Quinolinate => Nicotinate D-ribonucleotide. Nicotinate D-ribonucleotide + Diphosphate + CO2 <=> Quinolinate + 5-Phospho-alpha-D-ribose 1-diphosphate (R03348, EC 2.4.2.19). Catalysed by nicotinate-nucleotide pyrophosphorylase (carboxylating): nadC (N4261_01405).
(8) Nicotinate D-ribonucleotide => Deamino-NAD+. Reaction R03005.
(9) Deamino-NAD+ => NAD+. ATP + Deamino-NAD+ + L-Glutamine + H2O <=> AMP + Diphosphate + NAD+ + L-Glutamate (R00257, EC 6.3.5.1). Catalysed by NAD+ synthase (glutamine-hydrolysing): N4261_05620, N4261_19190.

[Reaction sequence 18 (genes listed for only part of it)]
(1) Sulfur-carrier protein => Adenylyl-[sulfur-carrier protein]. Reaction R07459.
(2) Adenylyl-[sulfur-carrier protein] => Thiocarboxy-[sulfur-carrier protein]. Reaction R07461.
(3) New starting compound: Glycine => Iminoglycine. Glycine + Oxygen <=> Iminoglycine + Hydrogen peroxide (R07463, EC 1.4.3.19). Catalysed by glycine oxidase: N4261_23245.
(4) 1-Deoxy-D-xylulose 5-phosphate + Iminoglycine + Thiocarboxy-[sulfur-carrier protein] => 2-[(2R,5Z)-2-Carboxy-4-methylthiazol-5(2H)-ylidene]ethyl phosphate. 1-Deoxy-D-xylulose 5-phosphate + Iminoglycine + Thiocarboxy-[sulfur-carrier protein] <=> 2-[(2R,5Z)-2-Carboxy-4-methylthiazol-5(2H)-ylidene]ethyl phosphate + Sulfur-carrier protein + 2 H2O (R10247, EC 2.8.1.10). Catalysed by thiazole synthase: N4261_23255.
(5) 2-[(2R,5Z)-2-Carboxy-4-methylthiazol-5(2H)-ylidene]ethyl phosphate => 2-(2-Carboxy-4-methylthiazol-5-yl)ethyl phosphate. Reaction R09977.
(6) New starting compound: Aminoimidazole ribotide => 4-Amino-2-methyl-5-(phosphooxymethyl)pyrimidine. Aminoimidazole ribotide + S-Adenosyl-L-methionine <=> 4-Amino-2-methyl-5-(phosphooxymethyl)pyrimidine + 5'-Deoxyadenosine + L-Methionine + Formate + CO (R03472, EC 4.1.99.17). Catalysed by phosphomethylpyrimidine synthase: thiC (N4261_23240).
(7) 4-Amino-2-methyl-5-(phosphooxymethyl)pyrimidine => 4-Amino-5-hydroxymethyl-2-methylpyrimidine diphosphate. ATP + 4-Amino-2-methyl-5-(phosphooxymethyl)pyrimidine <=> ADP + 4-Amino-5-hydroxymethyl-2-methylpyrimidine diphosphate (R04509, EC 2.7.4.7). Catalysed by hydroxymethylpyrimidine/phosphomethylpyrimidine kinase: N4261_22440.
(8) 4-Amino-5-hydroxymethyl-2-methylpyrimidine diphosphate + 2-(2-Carboxy-4-methylthiazol-5-yl)ethyl phosphate => Thiamin monophosphate. Reaction R10712.
(9) Thiamin monophosphate => Thiamin diphosphate. ATP + Thiamin monophosphate <=> ADP + Thiamin diphosphate (R00617, EC 2.7.4.16). Catalysed by thiamine-monophosphate kinase: thiL (N4261_24545).

[Reaction sequence 19 (genes listed for only part of it)]
(1) L-Aspartate => Iminoaspartate. L-Aspartate + Oxygen <=> Iminoaspartate + Hydrogen peroxide (R00481, EC 1.4.3.16). Catalysed by L-aspartate oxidase: nadB (N4261_08675).
(2) Iminoaspartate => Quinolinate. Quinolinate + 2 H2O + Orthophosphate <=> Iminoaspartate + Glycerone phosphate (R04292, EC 2.5.1.72). Catalysed by quinolinate synthase: nadA (N4261_08685).
(3) Quinolinate => Nicotinate D-ribonucleotide. Reaction R03348 (nadC), as in step 7 of reaction sequence 17.
(4) Nicotinate D-ribonucleotide => Deamino-NAD+. Reaction R03005.
(5) Deamino-NAD+ => NAD+. Reaction R00257 (N4261_05620, N4261_19190), as in step 9 of reaction sequence 17.

[Reaction sequence 20 (genes listed for only part of it)]
(1) L-Valine <=> 3-Methyl-2-oxobutanoic acid. L-Valine + 2-Oxoglutarate <=> 3-Methyl-2-oxobutanoic acid + L-Glutamate (R01214, EC 2.6.1.42). Catalysed by branched-chain amino acid aminotransferase: N4261_01545.
(2) 3-Methyl-2-oxobutanoic acid => 2-Dehydropantoate. 5,10-Methylenetetrahydrofolate + 3-Methyl-2-oxobutanoic acid + H2O <=> Tetrahydrofolate + 2-Dehydropantoate (R01226, EC 2.1.2.11). Catalysed by 3-methyl-2-oxobutanoate hydroxymethyltransferase: panB (N4261_00780).
(3) 2-Dehydropantoate => (R)-Pantoate. (R)-Pantoate + NADP+ <=> 2-Dehydropantoate + NADPH + H+ (R02472, EC 1.1.1.169). Catalysed by 2-dehydropantoate 2-reductase: N4261_06450.
(4) New starting compound: L-Aspartate => beta-Alanine. Reaction R00489.
(5) (R)-Pantoate + beta-Alanine => Pantothenate. ATP + (R)-Pantoate + beta-Alanine <=> AMP + Diphosphate + Pantothenate (R02473, EC 6.3.2.1). Catalysed by pantoate--beta-alanine ligase: panC (N4261_00785).

[Reaction sequence 21 (genes listed for only part of it)]
(1) Tetrahydrofolate => 5,10-Methylenetetrahydrofolate. 5,10-Methylenetetrahydrofolate + Glycine + H2O <=> Tetrahydrofolate + L-Serine (R00945, EC 2.1.2.1). Catalysed by glycine hydroxymethyltransferase: N4261_10715.
(2) 5,10-Methylenetetrahydrofolate <=> 5,10-Methenyltetrahydrofolate. 5,10-Methylenetetrahydrofolate + NADP+ <=> 5,10-Methenyltetrahydrofolate + NADPH (R01220, EC 1.5.1.5). Catalysed by methylenetetrahydrofolate dehydrogenase (NADP+) / methenyltetrahydrofolate cyclohydrolase: folD (N4261_19985).
(3) 5,10-Methenyltetrahydrofolate <=> 10-Formyltetrahydrofolate. 5,10-Methenyltetrahydrofolate + H2O <=> 10-Formyltetrahydrofolate + H+ (R01655, EC 3.5.4.9). Catalysed by methylenetetrahydrofolate dehydrogenase (NADP+) / methenyltetrahydrofolate cyclohydrolase: folD.
(4) 10-Formyltetrahydrofolate => Tetrahydrofolate. Reaction R00943.

[Further reactions]
  Demethylmenaquinol => Menaquinol. Demethylmenaquinol + S-Adenosyl-L-methionine <=> Menaquinol + S-Adenosyl-L-homocysteine (R09736, EC 2.1.1.163). Catalysed by demethylmenaquinone methyltransferase / 2-methoxy-6-polyprenyl-1,4-benzoquinol methylase: ubiE.
  Coproporphyrin III => Fe-coproporphyrin III. Fe-coproporphyrin III + 2 H+ <=> Coproporphyrin III + Fe2+ (R11329, EC 4.99.1.9). Catalysed by protoporphyrin/coproporphyrin ferrochelatase: hemH.
  Sirohydrochlorin => Siroheme. Siroheme + 2 H+ <=> Fe2+ + Sirohydrochlorin (R02864, EC 4.99.1.4). Catalysed by uroporphyrin-III C-methyltransferase / precorrin-2 dehydrogenase / sirohydrochlorin ferrochelatase: cobA.
  6-(Hydroxymethyl)-7,8-dihydropterin => Dihydropteroate. 6-(Hydroxymethyl)-7,8-dihydropterin + 4-Aminobenzoate <=> Dihydropteroate + H2O (R03066, EC 2.5.1.15). Catalysed by dihydropteroate synthase: folP (N4261_15410).
  6-Hydroxymethyl-7,8-dihydropterin diphosphate => Dihydropteroate. 6-Hydroxymethyl-7,8-dihydropterin diphosphate + 4-Aminobenzoate <=> Diphosphate + Dihydropteroate (R03067, EC 2.5.1.15). Catalysed by dihydropteroate synthase: folP.
  Dihydropteroate => Dihydrofolate. ATP + Dihydropteroate + L-Glutamate <=> ADP + Orthophosphate + Dihydrofolate (R02237, EC 6.3.2.12, 6.3.2.17). Catalysed by dihydrofolate synthase / folylpolyglutamate synthase: folC (N4261_10340).
  Dihydrofolate <=> Tetrahydrofolate. Tetrahydrofolate + NAD+ <=> Dihydrofolate + NADH + H+ (R00936, EC 1.5.1.3). Catalysed by dihydrofolate reductase: N4261_10885.
  Dihydrofolate <=> Tetrahydrofolate. Tetrahydrofolate + NADP+ <=> Dihydrofolate + NADPH + H+ (R00939, EC 1.5.1.3). Catalysed by dihydrofolate reductase: N4261_10885.
  D-Glucose 1-phosphate => UDP-glucose. UTP + D-Glucose 1-phosphate <=> Diphosphate + UDP-glucose (R00289, EC 2.7.7.9). Catalysed by UTP--glucose-1-phosphate uridylyltransferase: galU (N4261_14495).
  UDP-glucose => UDP-glucuronate. UDP-glucose + H2O + 2 NAD+ <=> UDP-glucuronate + 2 NADH + 2 H+ (R00286, EC 1.1.1.22). Catalysed by UDPglucose 6-dehydrogenase: N4261_06155.
  Thiamin monophosphate => Thiamine. Thiamin monophosphate + H2O <=> Thiamine + Orthophosphate (R02135, EC 3.1.3.1). Catalysed by alkaline phosphatase: N4261_23265.
  8-Amino-7-(carboxyamino)nonanoate => Dethiobiotin. 8-Amino-7-(carboxyamino)nonanoate + ATP <=> Dethiobiotin + ADP + Orthophosphate (R12934, EC 6.3.3.3). Catalysed by dethiobiotin synthetase: bioD.
  7,8-Dihydroneopterin 3'-triphosphate => 7,8-Dihydroneopterin. 7,8-Dihydroneopterin 3'-triphosphate + 3 H2O <=> 7,8-Dihydroneopterin + 3 Orthophosphate (R04620, EC 3.1.3.1). Catalysed by alkaline phosphatase: N4261_23265; alkaline phosphatase D: N4261_09500.
  Phylloquinone => Phylloquinol. Phylloquinone + NADH + H+ <=> Phylloquinol + NAD+ (R03816, EC 1.6.5.2). Catalysed by NAD(P)H dehydrogenase (quinone): N4261_06705.
  Heme => Heme O. Heme + H2O + trans,trans-Farnesyl diphosphate <=> Heme O + Diphosphate (R07411, EC 2.5.1.141). Catalysed by heme o synthase: cyoE (N4261_22220).
  Heme O => Heme A. Heme O + H2O + 2 Acceptor <=> Heme A + 2 Reduced acceptor (R07412, EC 1.17.99.9). Catalysed by heme a synthase: N4261_22225.
  GTP => 7,8-Dihydroneopterin 3'-triphosphate. GTP + H2O <=> 7,8-Dihydroneopterin 3'-triphosphate + Formate (R00424, EC 3.5.4.16). Catalysed by GTP cyclohydrolase IA: N4261_24370.
  7,8-Dihydroneopterin 3'-triphosphate => 6-Pyruvoyltetrahydropterin. 7,8-Dihydroneopterin 3'-triphosphate <=> 6-Pyruvoyltetrahydropterin + Triphosphate (R04286, EC 4.2.3.12). Catalysed by 6-pyruvoyltetrahydropterin/6-carboxytetrahydropterin synthase: N4261_00445.
  Menaquinone => Menaquinol. Menaquinone + H+ + NADH <=> Menaquinol + NAD+ (R02964, EC 1.6.5.2). Catalysed by NAD(P)H dehydrogenase (quinone): N4261_06705.
  NAD+ => NADP+. ATP + NAD+ <=> ADP + NADP+ (R00104, EC 2.7.1.23). Catalysed by NAD+ kinase: N4261_20930.
  Dihydrofolate <=> Folate. Dihydrofolate + NAD+ <=> Folate + NADH + H+ (R02235, EC 1.5.1.3). Catalysed by dihydrofolate reductase: N4261_10885.
  Folate => Tetrahydrofolate. Tetrahydrofolate + 2 NAD+ <=> Folate + 2 NADH + 2 H+ (R00937, EC 1.5.1.3). Catalysed by dihydrofolate reductase: N4261_10885.
  Tetrahydrofolate <=> THF-L-glutamate. ATP + Tetrahydrofolate + L-Glutamate <=> ADP + Orthophosphate + THF-L-glutamate (R00942, EC 6.3.2.17). Catalysed by dihydrofolate synthase / folylpolyglutamate synthase: folC.
  Folate => Tetrahydrofolate. Tetrahydrofolate + 2 NADP+ <=> Folate + 2 NADPH + 2 H+ (R00940, EC 1.5.1.3). Catalysed by dihydrofolate reductase: N4261_10885.
  Dihydrofolate <=> Folate. Dihydrofolate + NADP+ <=> Folate + NADPH + H+ (R02236, EC 1.5.1.3). Catalysed by dihydrofolate reductase: N4261_10885.
  UDP-glucuronate <=> UDP-D-galacturonate (R01385, EC 5.1.3.6). Catalysed by UDP-glucuronate 4-epimerase: N4261_06150.
  4-Amino-5-hydroxymethyl-2-methylpyrimidine => 4-Amino-2-methyl-5-(phosphooxymethyl)pyrimidine. ATP + 4-Amino-5-hydroxymethyl-2-methylpyrimidine <=> ADP + 4-Amino-2-methyl-5-(phosphooxymethyl)pyrimidine (R03471, EC 2.7.1.49). Catalysed by hydroxymethylpyrimidine/phosphomethylpyrimidine kinase: N4261_22440.
  Enzyme N6-(dihydrolipoyl)lysine <=> Enzyme N6-(lipoyl)lysine. Enzyme N6-(dihydrolipoyl)lysine + NAD+ <=> Enzyme N6-(lipoyl)lysine + NADH + H+ (R07618, EC 1.8.1.4). Catalysed by dihydrolipoyl dehydrogenase: lpdA (N4261_18940), lpdA (N4261_19960).
  L-Methionine => S-Adenosyl-L-methionine. Orthophosphate + Diphosphate + S-Adenosyl-L-methionine <=> ATP + L-Methionine + H2O (R00177, EC 2.5.1.6). Catalysed by S-adenosylmethionine synthetase: metK (N4261_03610).
  Nicotinate => Nicotinate D-ribonucleotide. Nicotinate D-ribonucleotide + Diphosphate + ADP + Orthophosphate <=> Nicotinate + 5-Phospho-alpha-D-ribose 1-diphosphate + ATP + H2O + H+ (R01724, EC 6.3.4.21). Catalysed by nicotinate phosphoribosyltransferase: pncB (N4261_05625), pncB (N4261_05960).
  Cob(I)alamin => Cobamide coenzyme. ATP + Cob(I)alamin <=> Triphosphate + Cobamide coenzyme (R01492, EC 2.5.1.17). Catalysed by cob(I)alamin adenosyltransferase: N4261_00495; cob(I)alamin adenosyltransferase: cobO.
  3-(4-Hydroxyphenyl)pyruvate => Homogentisate. 3-(4-Hydroxyphenyl)pyruvate + Oxygen <=> Homogentisate + CO2 (R02521, EC 1.13.11.27). Catalysed by 4-hydroxyphenylpyruvate dioxygenase: hppD (N4261_23630).
  L-Cysteine => [Enzyme]-S-sulfanylcysteine. [Enzyme]-cysteine + L-Cysteine <=> [Enzyme]-S-sulfanylcysteine + L-Alanine (R07460, EC 2.8.1.7). Catalysed by cysteine desulfurase: N4261_14790.
  Reduced FMN => Dimethylbenzimidazole. Reduced FMN + Oxygen <=> Dimethylbenzimidazole + D-Erythrose 4-phosphate + H2O (R09083, EC 1.13.11.79). Catalysed by 5,6-dimethylbenzimidazole synthase: bluB (N4261_21040).
  7,8-Dihydrobiopterin => Tetrahydrobiopterin. Tetrahydrobiopterin + NADP+ <=> 7,8-Dihydrobiopterin + NADPH + H+ (R11765, EC 1.5.1.3). Catalysed by dihydrofolate reductase: N4261_10885.
  THF-polyglutamate <=> THF-polyglutamate. ATP + THF-polyglutamate(n) + L-Glutamate <=> ADP + Orthophosphate + THF-polyglutamate(n+1) (R04241, EC 6.3.2.17). Catalysed by dihydrofolate synthase / folylpolyglutamate synthase: folC.

[Other genes on the map]
  folK (N4261_11385): 2-amino-4-hydroxy-6-hydroxymethyldihydropteridine diphosphokinase [K00950; EC 2.7.6.3]

This pathway is Biosynthesis of cofactors - Roseateles amylovorans.
KEGG pathway roi01240

[Modules complete in this genome]
  Adenine ribonucleotide biosynthesis, IMP => ADP,ATP (M00049)
  Pyrimidine ribonucleotide biosynthesis, UMP => UDP/UTP,CDP/CTP (M00052)
  Glutathione biosynthesis, glutamate => glutathione (M00118)
  Coenzyme A biosynthesis, pantothenate => CoA (M00120)
  Biotin biosynthesis, pimeloyl-ACP/CoA => biotin (M00123)
  Lipoic acid biosynthesis, plants and bacteria, octanoyl-ACP => dihydrolipoyl-E2/H (M00881)
  Molybdenum cofactor biosynthesis, GTP => molybdenum cofactor (M00880)
